Path2Models BMID000000140489: Pantothenate and CoA biosynthesis
Organism: Cyclobacterium marinum (strain ATCC 25205 / DSM 745)
20 reactions and 36 genes.
The model assigns no subsystems; reactions are grouped by the KEGG pathway of their KEGG reaction, so a group may be only a fragment of its pathway. Arrows are two-way because the pipeline did not curate directions.

1. pyruvate:pyruvate acetaldehydetransferase (decarboxylating) (MNXR392_i), EC 2.2.1.6, 4.1.3.18
   H(+) + 2 pyruvate <-> CO(2) + 2-acetyllactate  (intracellular)
   Genes: Cycma_2376 or Cycma_2377 or Cycma_4854 or MetaCyc_GHDK_2401_MONOMER

2. 2,3-Dihydroxy-3-methylbutanoate:NADP+ oxidoreductase (isomerizing) (MNXR3145_i), EC 1.1.1.86
   H(+) + 2-acetyllactate + NADPH <-> NADP(+) + 2,3-dihydroxy-3-methylbutanoate  (intracellular)
   Genes: Cycma_2378 or MetaCyc_GHDK_2402_MONOMER

3. 2,3-Dihydroxy-3-methylbutanoate hydro-lyase (MNXR1535_i), EC 4.2.1.9
   2,3-dihydroxy-3-methylbutanoate <-> H2O + 3-methyl-2-oxobutanoate  (intracellular)
   Genes: Cycma_1587 or Cycma_2375 or MetaCyc_GHDK_2399_MONOMER

4. L-Valine:2-oxoglutarate aminotransferase (MNXR32586_i), EC 2.6.1.42, 2.6.1.6
   3-methyl-2-oxobutanoate + L-glutamate <-> L-valine zwitterion + 2-oxoglutarate  (intracellular)
   Genes: Cycma_0356 or Cycma_0999 or Cycma_4745 or Cycma_4913 or Cycma_2079 or MetaCyc_GHDK_1006_MONOMER or MetaCyc_GHDK_4792_MONOMER

5. 5,10-Methylenetetrahydrofolate:3-methyl-2-oxobutanoate hydroxymethyltransferase (MNXR3626_i), EC 2.1.2.11
   (6R)-5,10-methylenetetrahydrofolate + H2O + 3-methyl-2-oxobutanoate <-> (6S)-5,6,7,8-tetrahydrofolate + 2-dehydropantoate  (intracellular)
   Genes: Cycma_1879 or MetaCyc_GHDK_1890_MONOMER

6. (R)-Pantoate:NADP+ 2-oxidoreductase (MNXR1788_i), EC 1.1.1.169
   H(+) + NADPH + 2-dehydropantoate <-> NADP(+) + (R)-pantoate  (intracellular)
   Genes: Cycma_4725 or MetaCyc_GHDK_4772_MONOMER

7. (R)-Pantoate:beta-alanine ligase (AMP-forming) (MNXR4088_i), EC 6.3.2.1
   H(+) + diphosphate(3-) + AMP + (R)-pantothenate <-> beta-alanine zwitterion + ATP + (R)-pantoate  (intracellular)
   Genes: Cycma_1309 or MetaCyc_GHDK_1317_MONOMER

8. L-aspartate 1-carboxy-lyase (beta-alanine-forming) (MNXR855_i), EC 4.1.1.11, 4.1.1.15
   H(+) + L-aspartate(1-) <-> CO(2) + beta-alanine zwitterion  (intracellular)
   Genes: Cycma_1310 or MetaCyc_GHDK_1318_MONOMER

9. Pantothenate amidohydrolase (MNXR6078_i), EC 3.5.1.22
   H2O + (R)-pantothenate <-> beta-alanine zwitterion + (R)-pantoate  (intracellular)
   Genes: Cycma_1309

10. N-[(R)-4'-Phosphopantothenoyl]-L-cysteine carboxy-lyase (MNXR4382_i), EC 4.1.1.36
   H(+) + N-[(R)-4-phosphonatopantothenoyl]-L-cysteinate <-> CO(2) + D-pantetheine 4'-phosphate  (intracellular)
   Genes: Cycma_2387 or MetaCyc_GHDK_2411_MONOMER

11. ATP:pantothenate 4'-phosphotransferase (MNXR5843_i), EC 2.7.1.33, 2.7.1.34
   H(+) + D-pantetheine 4'-phosphate + ADP <-> pantetheine + ATP  (intracellular)
   Genes: Cycma_1117 or Cycma_1645

12. ATP:pantetheine-4'-phosphate adenylyltransferase (MNXR4514_i), EC 2.7.7.3
   H(+) + ATP + D-pantetheine 4'-phosphate <-> diphosphate(3-) + 3'-dephospho-CoA(2-)  (intracellular)
   Genes: Cycma_0955 or MetaCyc_GHDK_962_MONOMER

13. ATP:dephospho-CoA 3'-phosphotransferase (MNXR1772_i), EC 2.7.1.24
   H(+) + CoA + ADP <-> ATP + 3'-dephospho-CoA(2-)  (intracellular)
   Genes: Cycma_2073 or MetaCyc_GHDK_2090_MONOMER

14. Dephospho-CoA nucleotidohydrolase (MNXR1773_i), EC 3.6.1.9
   H2O + 3'-dephospho-CoA(2-) <-> 2 H(+) + AMP + D-pantetheine 4'-phosphate  (intracellular)
   Genes: Cycma_0955

15. [Acyl-carrier-protein] 4'-pantetheine-phosphohydrolase (MNXR35616_i), EC 3.1.4.14
   H2O + holo-[acyl-carrier protein] <-> apo-[acyl-carrier protein] + D-pantetheine 4'-phosphate  (intracellular)

16. CoA:apo-[acyl-carrier-protein] pantetheinephosphotransferase (MNXR35618_i), EC 2.7.8.-, 2.7.8.7
   CoA + apo-[acyl-carrier protein] <-> adenosine 3',5'-bisphosphate + holo-[acyl-carrier protein]  (intracellular)
   Genes: Cycma_3329 or MetaCyc_GHDK_2677_MONOMER or MetaCyc_GHDK_3372_MONOMER

17. (R)-4'-Phosphopantothenate:L-cysteine ligase (MNXR4401_i), EC 6.3.2.5
   H(+) + diphosphate(3-) + AMP + N-[(R)-4-phosphonatopantothenoyl]-L-cysteinate <-> ATP + (R)-4'-phosphopantothenate + L-cysteine zwitterion  (intracellular)
   Genes: Cycma_2387

18. (R)-4'-Phosphopantothenate:L-cysteine ligase (MNXR4400_i), EC 6.3.2.5
   (R)-4'-phosphopantothenate + L-cysteine zwitterion + CTP(3-) <-> H(+) + diphosphate(3-) + CMP + N-[(R)-4-phosphonatopantothenoyl]-L-cysteinate  (intracellular)
   Genes: Cycma_2387 or MetaCyc_GHDK_2411_MONOMER

19. ATP:pantothenate 4'-phosphotransferase (MNXR15661_i), EC 2.7.1.33
   H(+) + N-[(R)-4-phosphonatopantothenoyl]-L-cysteinate + ADP <-> ATP + N-[(R)-pantothenoyl]-L-cysteinate  (intracellular)
   Genes: Cycma_1117 or Cycma_1645

20. ATP:pantothenate 4'-phosphotransferase (MNXR4362_i), EC 2.7.1.33
   H(+) + (R)-4'-phosphopantothenate + ADP <-> ATP + (R)-pantothenate  (intracellular)
   Genes: Cycma_1117 or Cycma_1645 or MetaCyc_GHDK_1125_MONOMER